Limonene and pinene degradation in Pseudomonas aeruginosa
Subsystem of Pseudomonas_aeruginosa_F9670_SEED_model (liaochen1988/Source_code_for_Pseudomonas_Metabolomics_Paper), a genome-scale metabolic model of Pseudomonas aeruginosa. It holds 3 reactions and 2 genes.
The model file names no subsystems; reactions are grouped by the subsystem or pathway that their identifiers have in BiGG, VMH, KEGG or MetaCyc, so a group may be only a fragment of its pathway.

reaction | equation | compartment | EC | gene rule | PMID
trans-2-Methyl-5-isopropylhexa-2,5-dienal dehydrogenase | H2O + NAD + trans-2-Methyl-5-isopropylhexa-2,5-dienal <-> NADH + 2 H+ + trans-2-Methyl-5-isopropylhexa-2,5-dienoic acid | cytosol_0 | 1.2.1.- | fig|287.6615.peg.1922 | -
cis-2-Methyl-5-isopropylhexa-2,5-dienal dehydrogenase | H2O + NAD + cis-2-Methyl-5-isopropylhexa-2,5-dienal <-> NADH + 2 H+ + cis-2-Methyl-5-isopropylhexa-2,5-dienoic acid | cytosol_0 | 1.2.1.- | fig|287.6615.peg.1922 | -
3-Isopropylbut-3-enoyl-CoA thioesterase | H2O + 3-Isopropylbut-3-enoyl-CoA <-> CoA + 2 H+ + 3-Isopropylbut-3-enoic acid | cytosol_0 | 3.1.2.- | fig|287.6615.peg.1401 | -